A KEGG organism pathway
Organism: Vibrio vulnificus MO6-24/O (Prokaryotes > Bacteria > other Gammaproteobacteria > Vibrio)
Derived from the reference map by orthology, which does not show that the pathway is active here.
Only part of this genome's gene assignments is listed here.

Genes
  VVMO6_02662: dihydrofolate reductase [K00287; EC 1.5.1.3]
  VVMO6_00353: 5-methyltetrahydrofolate-homocysteine methyltransferase [K00548; EC 2.1.1.13]
  VVMO6_02511: thymidylate synthase [K00560; EC 2.1.1.45]
  VVMO6_02320: serine hydroxymethyltransferase [K00600; EC 2.1.2.1]
  VVMO6_03687: serine hydroxymethyltransferase [K00600; EC 2.1.2.1]
  VVMO6_00457: 5-formyltetrahydrofolate cyclo-ligase [K01934; EC 6.3.3.2]

Name of this pathway: Folate transport and metabolism - Vibrio vulnificus MO6-24/O
KEGG pathway vvm04981
Class: Organismal Systems > Digestive system
